Sphingolipid metabolism in Salmonella enterica subsp enterica serovar Infantis str SARB27
Subsystem of AGORA2 Salmonella enterica subsp enterica serovar Infantis str SARB27, a genome-scale metabolic model of Salmonella enterica subsp enterica serovar Infantis str SARB27, version 2.01. It holds 8 reactions and 8 genes.

- N-Acetyl-D-galactosaminyl-1,4-beta-N-acetylneuraminyl-2,3-alpha-D- galactosyl-1,4-beta-D-glucosylceramide + Water ⇌ N-acetylneuraminate + GA2 in the cytosol. N-Acetyl-D-galactosaminyl-(N-acetylneuraminyl)-D-galactosyl-D-glucosylceramide Hydrolase, encoded by SEENIN0B_RS24585 or WP_000871543.1.
- beta-D-Galactosyl-1,4-beta-D-glucosylceramide + N-acetylneuraminate ⇌ alpha-N-acetylneuraminosyl-(2->3)-beta-D-galactosyl-(1->4)-beta-D-glucosylceramide(1-) + Water in the cytosol. (N-Acetylneuraminyl)-D-galactosyl-D-glucosylceramide hydrolase, encoded by WP_000871543.1 or SEENIN0B_RS24585.
- N-acetylneuraminosyl-D-galactosyl-N-acetyl-D-galactosaminyl-(N-acetylneuraminosyl)-D-galactosyl-D-glucosylceramide dianion + Water → N-acetylneuraminate + ganglioside GM1 in the cytosol. Sialidase, Cytosol (Neu2), encoded by WP_000871543.1 or SEENIN0B_RS24585.
- proton + Palmitoyl-CoA (n-C16:0CoA) + L-serine → (2S)-1-hydroxy-3-oxooctadecan-2-aminium + Carbon dioxide + Coenzyme A in the cytosol. Serine C-Palmitoyltransferase (EC 2.3.1.50), encoded by WP_000149714.1.
- N-methylethanolaminium phosphate(1-) + S-Adenosyl-L-methionine ⇌ Phosphodimethylethanolamine + S-Adenosyl-L-homocysteine + 2 proton in the cytosol. S-Adenosyl-L-Methionine:Methylethanolamine Phosphate N-Methyltransferase (EC 2.1.1.103), encoded by WP_000138956.1.
- Phosphodimethylethanolamine + S-Adenosyl-L-methionine ⇌ S-Adenosyl-L-homocysteine + choline phosphate(1-) in the cytosol. S-Adenosyl-L-Methionine:Phosphodimethylethanolamine N-Methyltransferase (EC 2.1.1.103), encoded by WP_000138956.1.
- Water + sphingomyelin betaine → choline phosphate(1-) + N-acylsphingosine + proton in the cytosol. Sphingomyelin Phosphodiesterase (EC 3.1.4.12), encoded by WP_000589376.1 or SEENIN0B_RS30220 or SEENIN0B_RS27660.
- N-acylsphingosine + Phosphatidylcholine → diglyceride + sphingomyelin betaine in the cytosol. Sphingomyelin Synthase (Homo Sapiens), encoded by WP_000458893.1.